Model Exported from COBRA Toolbox (emilpaulitz/PCM): MetaCyc:L-serine biosynthesis I
Organism: an organism or community that the file does not name
3 reactions and 7 genes.

1. O-phospho-L-serine phosphohydrolase, EC 3.1.3.3
   H2O, water + O-Phosphoserine → Orthophosphate + Serine  (chloroplast)
   Genes: LOC116253905

2. 3-Phospho-D-glycerate:NAD+ 2-oxidoreductase, EC 1.1.1.95
   NAD+ + 3-Phosphoglycerate ⇌ NADH + H+, proton + 3-Phosphohydroxypyruvate  (chloroplast)
   Genes: LOC116251333 or LOC116261586 or lcl_NC_045140.1_prot_XP_031481394.1_1253

3. 3-Phosphoserine:2-oxoglutarate aminotransferase, EC 2.6.1.52
   alpha-Ketoglutarate, 2-Oxoglutarate + O-Phosphoserine ⇌ Glutamate + 3-Phosphohydroxypyruvate  (chloroplast)
   Genes: LOC116253814 or lcl_NC_045142.1_prot_XP_031484621.1_896 or lcl_NC_045147.1_prot_XP_031496333.1_1797